Path2Models BMID000000142582: Carbon fixation in photosynthetic organisms
Organism: Bartonella quintana RM-11
18 reactions and 13 genes.
The model assigns no subsystems; reactions are grouped by the KEGG pathway of their KEGG reaction, so a group may be only a fragment of its pathway. Arrows are two-way because the pipeline did not curate directions.

1. D-fructose-1,6-bisphosphate D-glyceraldehyde-3-phosphate-lyase (glycerone-phosphate-forming), EC 4.1.2.13
   D-fructofuranose 1,6-bisphosphate(4-) <=> D-glyceraldehyde 3-phosphate + glycerone phosphate  (intracellular)
   Genes: RM11_1100

2. D-glyceraldehyde-3-phosphate:NAD+ oxidoreductase (phosphorylating), EC 1.2.1.12, 1.2.1.13, 1.2.1.59
   H(+) + NADH(2-) + 3-phosphonato-D-glyceroyl phosphate(4-) <=> D-glyceraldehyde 3-phosphate + NAD(+) + phosphate  (intracellular)
   Genes: RM11_1102

3. D-glyceraldehyde-3-phosphate aldose-ketose-isomerase, EC 5.3.1.1
   glycerone phosphate <=> D-glyceraldehyde 3-phosphate  (intracellular)
   Genes: RM11_0468

4. Sedoheptulose-7-phosphate:D-glyceraldehyde-3-phosphate glycolaldehyde transferase, EC 2.2.1.1
   sedoheptulose 7-phosphate(2-) + D-glyceraldehyde 3-phosphate <=> D-xylulose 5-phosphate(2-) + D-ribose 5-phosphate  (intracellular)
   Genes: RM11_1103

5. D-ribose-5-phosphate aldose-ketose-isomerase, EC 5.3.1.20, 5.3.1.6
   D-ribulose 5-phosphate(2-) <=> D-ribose 5-phosphate  (intracellular)
   Genes: RM11_0645

6. D-Ribulose-5-phosphate 3-epimerase, EC 5.1.3.1
   D-xylulose 5-phosphate(2-) <=> D-ribulose 5-phosphate(2-)  (intracellular)
   Genes: RM11_0705

7. D-Fructose 6-phosphate:D-glyceraldehyde-3-phosphate glycolaldehyde transferase, EC 2.2.1.1
   D-xylulose 5-phosphate(2-) + D-erythrose 4-phosphate(2-) <=> D-glyceraldehyde 3-phosphate + beta-D-fructofuranose 6-phosphate(2-)  (intracellular)
   Genes: RM11_1103

8. D-glyceraldehyde-3-phosphate:NADP+ oxidoreductase (phosphorylating), EC 1.2.1.13, 1.2.1.59
   H(+) + 3-phosphonato-D-glyceroyl phosphate(4-) + NADPH <=> NADP(+) + D-glyceraldehyde 3-phosphate + phosphate  (intracellular)
   Genes: RM11_1102

9. (S)-Malate:NADP+ oxidoreductase(oxaloacetate-decarboxylating), EC 1.1.1.38, 1.1.1.39, 1.1.1.40, 4.1.1.3
   CO(2) + pyruvate + NADPH <=> NADP(+) + (S)-malate  (intracellular)
   Genes: RM11_0088 or RM11_0511

10. (S)-malate:NAD+ oxidoreductase, EC 1.1.1.299, 1.1.1.37, 1.1.1.38
   H(+) + NADH(2-) + oxaloacetate <=> NAD(+) + (S)-malate  (intracellular)
   Genes: RM11_1240

11. (S)-malate:NAD+ oxidoreductase (decarboxylating), EC 1.1.1.38, 1.1.1.39, 1.1.1.40, 4.1.1.3
   NAD(+) + (S)-malate <=> NADH(2-) + CO(2) + pyruvate  (intracellular)
   Genes: RM11_0088 or RM11_0511

12. ATP:pyruvate,phosphate phosphotransferase, EC 2.7.9.1
   pyruvate + ATP + phosphate <=> H(+) + diphosphate(3-) + AMP + phosphoenolpyruvate  (intracellular)
   Genes: RM11_0361

13. L-Alanine:2-oxoglutarate aminotransferase, EC 2.6.1.2
   pyruvate + L-glutamate <=> 2-oxoglutarate + L-alanine zwitterion  (intracellular)
   Genes: RM11_0874

14. L-Aspartate:2-oxoglutarate aminotransferase, EC 2.6.1.1
   oxaloacetate + L-glutamate <=> 2-oxoglutarate + L-aspartate(1-)  (intracellular)
   Genes: RM11_0874

15. (S)-malate:NADP+ oxidoreductase, EC 1.1.1.299, 1.1.1.82
   H(+) + oxaloacetate + NADPH <=> NADP(+) + (S)-malate  (intracellular)
   Genes: RM11_1240

16. D-Fructose-1,6-bisphosphate 1-phosphohydrolase, EC 3.1.3.11
   H2O + D-fructofuranose 1,6-bisphosphate(4-) <=> beta-D-fructofuranose 6-phosphate(2-) + phosphate  (intracellular)
   Genes: RM11_0734

17. Sedoheptulose 1,7-bisphosphate D-glyceraldehyde-3-phosphate-lyase, EC 4.1.2.-, 4.1.2.13
   D-erythrose 4-phosphate(2-) + glycerone phosphate <=> sedoheptulose 1,7-bisphosphate(4-)  (intracellular)
   Genes: RM11_1100

18. ATP:3-phospho-D-glycerate 1-phosphotransferase, EC 2.7.2.3
   3-phosphonato-D-glyceroyl phosphate(4-) + ADP <=> 3-phospho-D-glycerate + ATP  (intracellular)
   Genes: RM11_1101